AGORA2 Cutibacterium acnes HL013PA1: Urea cycle
Organism: Cutibacterium acnes HL013PA1
9 reactions and 10 genes.

1. N-acetylglutamate synthase (ACGS), EC 2.3.1.1
   Acetyl-CoA + L-glutamate => N-acetyl-L-glutamate(2-) + CoA + H+  (cytosol)
   Genes: 765069.3.849_19.peg
   MetaNetX MNXR30582

2. Acetylornithine deacetylase, reversible (ACODAr), EC 3.5.1.14, 3.5.1.16
   N(2)-acetyl-L-ornithine + H2O <=> Acetate + Ornithine  (cytosol)
   Genes: 765069.3.851_8.peg
   MetaNetX MNXR30607

3. Glycine Amidinotransferase, Cytosolic (GLYAMDTRc), EC 2.1.4.1
   L-arginine + Glycine <=> guanidinoacetic acid + Ornithine  (cytosol)
   Genes: HMPREF9567_RS10360 or WP_002520051.1
   MetaNetX MNXR100312

4. ornithine carbamoyltransferase (OCBT), EC 2.1.3.3
   Carbamoyl phosphate + Ornithine <=> L-citrulline + H+ + phosphate  (cytosol)
   Genes: 765069.3.1645_21.peg
   MetaNetX MNXR51003

5. Ornithine Decarboxylase (ORNDC), EC 4.1.1.17
   H+ + Ornithine => CO2 + Putrescine  (cytosol)
   Genes: HMPREF9567_RS06740 or WP_002516817.1
   Rhea 22967; KEGG R00670; MetaNetX MNXR102209

6. Spermidine Synthase (SPMS), EC 2.5.1.16
   S-Adenosylmethioninamine + Putrescine => 5-Methylthioadenosine + H+ + Spermidine  (cytosol)
   Genes: WP_002519472.1
   KEGG R01920; MetaNetX MNXR95860

7. N-acetyl-g-glutamyl-phosphate reductase (AGPR), EC 1.2.1.38
   2-acetamido-5-oxopentanoate + NADP+ + phosphate <=> N-acetyl-L-gamma-glutamyl phosphate(3-) + H+ + NADPH  (cytosol)
   Genes: 765069.3.850.peg
   MetaNetX MNXR571

8. Arginase (ARGN), EC 3.5.3.1
   L-arginine + H2O => Ornithine + Urea  (cytosol)
   Genes: WP_002525482.1
   Rhea 20572; KEGG R00551; MetaNetX MNXR95945

9. L-Glutamate 5-Semialdehyde Dehydratase (Spontaneous) (G5SADs)
   L-Glutamate 5-semialdehyde => 1-Pyrroline-5-carboxylate + H2O + H+  (cytosol)
   Rhea 28237; KEGG R03314; MetaNetX MNXR99897